Model Exported from COBRA Toolbox (emilpaulitz/PCM): MetaCyc:1,4-dihydroxy-2-naphthoate biosynthesis II (plants)
Organism: Arabidopsis thaliana
6 reactions and 5 genes.

1. 4-(2-carboxyphenyl)-4-oxobutanoyl-CoA dehydratase (cyclizing) (R07263), EC 4.1.3.36
   2-Succinylbenzoyl-CoA => H2O, water + 1,4-Dihydroxy-2-naphthoyl-CoA  (chloroplast)
   Genes: GRMZM2G060156_T01.CDS or GRMZM2G060156_T02.CDS
   Rhea 26562, 26563; KEGG R07263; MetaNetX MNXR110946
   Note: Evidence and GPR from Uniprot or BRENDA

2. 1,4-dihydroxy-2-naphthoyl-CoA hydrolase (R07262), EC 3.1.2.28
   H2O, water + 1,4-Dihydroxy-2-naphthoyl-CoA <=> CoA + 4 H+, proton + 1,4-Dihydroxy-2-naphthoate  (chloroplast)
   Genes: unknown gene
   Rhea 26309, 26310; KEGG R07262; MetaNetX MNXR159798

3. chorismate hydroxymutase (R01717), EC 5.4.4.2
   2 H+, proton + Chorismate <=> Isochorismate  (chloroplast)
   Genes: ICS2 or EDS16
   Rhea 18985, 18986; KEGG R01717; MetaNetX MNXR100784

4. 2-succinyl-5-enolpyruvyl-6-hydroxy-3-cyclohexene-1-carboxylate synthase (R08165), EC 2.2.1.9
   alpha-Ketoglutarate, 2-Oxoglutarate + 2 H+, proton + Isochorismate => CO2, carbon dioxide + 2-Succinyl-5-enolpyruvyl-6-hydroxy-3-cyclohexene-1-carboxylate  (chloroplast)
   Genes: At1g68890/At1g68900
   Rhea 25593, 25594; KEGG R08165; MetaNetX MNXR146404
   Note: Imported from aragem model, gpr from Uniprot

5. 2-succinyl-6-hydroxy-2,4-cyclohexadiene-1-carboxylate synthase (R08166), EC 4.2.99.20
   2-Succinyl-5-enolpyruvyl-6-hydroxy-3-cyclohexene-1-carboxylate => Pyruvate + H+, proton + (1R,6R)-6-Hydroxy-2-succinylcyclohexa-2,4-diene-1-carboxylate  (chloroplast)
   Genes: At1g68890/At1g68900
   Rhea 25597, 25598; KEGG R08166; MetaNetX MNXR150168
   Note: Imported from aragem model, gpr from Uniprot

6. (1R,6R)-6-hydroxy-2-succinylcyclohexa-2,4-diene-1-carboxylate hydrolyase (2-succinylbenzoate-forming) (R04031), EC 4.2.1.113
   (1R,6R)-6-Hydroxy-2-succinylcyclohexa-2,4-diene-1-carboxylate => H2O, water + 2-Succinylbenzoate  (chloroplast)
   Genes: At1g68890/At1g68900
   Rhea 10196, 10197; KEGG R04031; MetaNetX MNXR148517
   Note: Imported from aragem model, gpr from Uniprot